Biotin metabolism in Erysipelotrichaceae bacterium sp. 3_1_53
Subsystem of AGORA 1.03 Erysipelotrichaceae bacterium sp. 3_1_53, a genome-scale metabolic model of Erysipelotrichaceae bacterium sp. 3_1_53. It holds 4 reactions and 6 genes.

- Biotinyl-5-AMP + Diphosphate => ATP + Biotin + H+ in the cytosol. biotin-[acetyl-CoA-carboxylase] ligase, irreversible, encoded by 658659.3.peg.419.
- Holocarboxylase (biotin covalent bound to Lys residue of apoC) + ATP + Bicarbonate => ADP + Carboxybiotin-carboxyl-carrier protein + H+ + phosphate in the cytosol. biotin-carboxyl-carrier-protein:carbon-dioxide ligase (ADP-forming), encoded by 658659.3.peg.1660 and 658659.3.peg.1661 and 658659.3.peg.419.
- ATP + CO2 + 7,8-Diaminononanoate => ADP + Dethiobiotin + 3 H+ + phosphate in the cytosol. dethiobiotin synthase (EC 6.3.3.3), encoded by 658659.3.peg.415.
- S-Adenosyl-L-methionine + Dethiobiotin + Sulfur => Biotin + 5-Deoxyadenosine + H+ + L-methionine in the cytosol. Biotin synthase (EC 2.8.1.6), encoded by 658659.3.peg.416 and 658659.3.peg.417.

Genes: 658659.3.peg.419, 658659.3.peg.1660, 658659.3.peg.1661, 658659.3.peg.416, 658659.3.peg.417, 658659.3.peg.415